KBase model GCF_000164675.2: Pyruvate metabolism
Organism: Streptococcus parasanguinis ATCC 15912
8 reactions and 12 genes.
The model file names no subsystems; reactions are grouped by the subsystem or pathway that their identifiers have in BiGG, VMH, KEGG or MetaCyc, so a group may be only a fragment of its pathway.

reaction | equation | compartment | EC | gene rule | PMID
rxn00251_c0: phosphate:oxaloacetate carboxy-lyase (adding phosphate;phosphoenolpyruvate-forming) | Phosphate + Oxaloacetate + H+ ⇌ H2O + CO2 + Phosphoenolpyruvate | cytosol | 4.1.1.31 | ppc [HMPREF0833_RS04265] | -
rxn00151_c0: ATP:pyruvate,phosphate phosphotransferase | ATP + Phosphate + Pyruvate ⇌ PPi + AMP + Phosphoenolpyruvate + 2 H+ | cytosol | 2.7.9.1 | ppdK [HMPREF0833_RS03540] | -
rxn00145_c0: (S)-Lactate:ferricytochrome-c 2-oxidoreductase | 2 Cytochrome c3+ + L-Lactate ⇌ Pyruvate + 2 H+ + 2 Cytochrome c2+ | cytosol | 1.1.2.3 | HMPREF0833_RS00645 and HMPREF0833_RS02245 | -
rxn00152_c0: Pyruvate:oxygen 2-oxidoreductase (phosphorylating) | O2 + Phosphate + Pyruvate + H+ → CO2 + H2O2 + Acetylphosphate | cytosol | 1.2.3.3 | spxB [HMPREF0833_RS05860] | -
rxn00157_c0: Acetyl-CoA:formate C-acetyltransferase | Acetyl-CoA + Formate ⇌ CoA + Pyruvate | cytosol | 2.3.1.54 | (HMPREF0833_RS08605 and pflB [HMPREF0833_RS05995]) or (pflA [HMPREF0833_RS04825] and HMPREF0833_RS08575) | -
rxn00159_c0: (S)-malate:NAD+ oxidoreductase (decarboxylating) | NAD + L-Malate → NADH + CO2 + Pyruvate | cytosol | 1.1.1.38, 1.1.1.39 | HMPREF0833_RS00455 | -
rxn01274_c0: (R)-S-Lactoylglutathione hydrolase | H2O + (R)-S-Lactoylglutathione → GSH + H+ + D-Lactate | cytosol | 3.1.2.6 | HMPREF0833_RS04200 | -
rxn01834_c0: (R)-S-Lactoylglutathione methylglyoxal-lyase (isomerizing) | (R)-S-Lactoylglutathione ⇌ GSH + 2-Oxopropanal | cytosol | 4.4.1.5 | gloA [HMPREF0833_RS01455] | -

Genes: spxB, ppc, HMPREF0833_RS00645, HMPREF0833_RS02245, ppdK, HMPREF0833_RS00455, HMPREF0833_RS04200, HMPREF0833_RS08605, pflB, pflA, HMPREF0833_RS08575, gloA